Glycine, serine and threonine metabolism in Bacteroides sp. An19 & An51A & An269 & An279 & CAG:702 (metagenomic species pangenome msp_0349)
Subsystem of Gut microbiome atlas model msp_0349, a genome-scale metabolic model of Bacteroides sp. An19 & An51A & An269 & An279 & CAG:702 (metagenomic species pangenome msp_0349). It holds 22 reactions.
The model file names no subsystems; reactions are grouped by the subsystem or pathway that their identifiers have in BiGG, VMH, KEGG or MetaCyc, so a group may be only a fragment of its pathway.

reaction | equation | compartment | EC | gene rule | PMID
rxn00337: ATP:L-aspartate 4-phosphotransferase | ATP + L-Aspartate + H+ <-> ADP + 4-Phospho-L-aspartate | cytosol | 2.7.2.4 | - | -
rxn01643: L-Aspartate-4-semialdehyde:NADP+ oxidoreductase (phosphorylating) | NADP + Phosphate + L-Aspartate4-semialdehyde <-> NADPH + 4-Phospho-L-aspartate | cytosol | 1.2.1.11 | - | -
rxn00420: L-O-Phosphoserine phosphohydrolase | H2O + phosphoserine -> Phosphate + L-Serine + H+ | cytosol | 3.1.3.3 | - | -
rxn00165: L-serine ammonia-lyase | L-Serine -> NH3 + Pyruvate | cytosol | 4.2.1.13, 4.3.1.15, 4.3.1.17, 4.3.1.19 | - | -
rxn00422: L-Serine:pyruvate aminotransferase | Pyruvate + L-Serine <-> L-Alanine + Hydroxypyruvate | cytosol | 2.6.1.51 | - | -
rxn00424: L-Serine:glyoxylate aminotransferase | Glyoxalate + L-Serine <-> Glycine + Hydroxypyruvate | cytosol | 2.6.1.45 | - | -
rxn00541: L-Threonine acetaldehyde-lyase | Glycine + Acetaldehyde -> L-Threonine | cytosol | 4.1.2.5 | - | -
rxn00692: 5,10-Methylenetetrahydrofolate:glycine hydroxymethyltransferase | H2O + Glycine + 5-10-Methylenetetrahydrofolate <-> L-Serine + Tetrahydrofolate | cytosol | 2.1.2.1 | - | -
rxn01964: L-Serine hydro-lyase (adding indoleglycerol-phosphate) | L-Serine + Indoleglycerol phosphate -> H2O + L-Tryptophan + Glyceraldehyde3-phosphate | cytosol | 4.2.1.20 | - | -
rxn06044: CDPdiacylglycerol:L-serine 3-O-phosphatidyltransferase | L-Serine + CDP-diacylglycerol -> CMP + H+ + ps_BS | cytosol | 2.7.8.8 | - | -
rxn06600: S-aminomethyldihydrolipoylprotein:(6S)-tetrahydrofolate | Tetrahydrofolate + S-Aminomethyldihydrolipoylprotein <-> NH3 + 5-10-Methylenetetrahydrofolate + Dihydrolipolprotein | cytosol | 2.1.2.10 | - | -
rxn06493: dihydrolipoylprotein:NAD+ oxidoreductase | NAD + Dihydrolipolprotein <-> NADH + H+ + Lipoylprotein | cytosol | 1.8.1.4 | - | -
rxn06377: glycine:lipoylprotein oxidoreductase (decarboxylating and | Glycine + H+ + Lipoylprotein -> CO2 + S-Aminomethyldihydrolipoylprotein | cytosol | 1.4.4.2 | - | -
rxn00433: Sarcosine:oxygen oxidoreductase (demethylating) | H2O + O2 + Sarcosine -> H2O2 + Glycine + Formaldehyde | cytosol | 1.5.3.1 | - | -
rxn01069: O-Phospho-L-homoserine phospho-lyase (adding water) | H2O + O-Phospho-L-homoserine -> Phosphate + H+ + L-Threonine | cytosol | 4.2.3.1, 4.2.99.2 | - | -
rxn01301: L-Homoserine:NAD+ oxidoreductase | NADH + H+ + L-Aspartate4-semialdehyde -> NAD + L-Homoserine | cytosol | 1.1.1.3 | - | -
rxn01302: L-Homoserine:NADP+ oxidoreductase | NADPH + H+ + L-Aspartate4-semialdehyde -> NADP + L-Homoserine | cytosol | 1.1.1.3 | - | -
rxn04142: L-Allothreonine acetaldehyde-lyase | L-Allothreonine -> Glycine + Acetaldehyde | cytosol | 4.1.2.5 | - | -
rxn01101: 3-Phospho-D-glycerate:NAD+ 2-oxidoreductase | NADH + H+ + 3-Phosphonooxypyruvate -> NAD + 3-Phosphoglycerate | cytosol | 1.1.1.95 | - | -
rxn02914: 3-Phosphoserine:2-oxoglutarate aminotransferase | 2-Oxoglutarate + phosphoserine <-> L-Glutamate + 3-Phosphonooxypyruvate | cytosol | 2.6.1.52 | - | -
rxn04786: L-2,4-diaminobutyrate:2-oxoglutarate 4-aminotransferase | L-Glutamate + L-Aspartate4-semialdehyde <-> 2-Oxoglutarate + L-2,4-Diaminobutyrate | cytosol | 2.6.1.76 | - | -
rxn07465: L-2,4-diaminobutanoate carboxy-lyase | H+ + L-2,4-Diaminobutyrate -> CO2 + 1,3-Propanediamine | cytosol | 4.1.1.86 | - | -